. (ModelSEED/MicrobiomeNotebooks): Pentose phosphate pathway
Organism: Alistipes ihumii AP11
9 reactions and 9 genes.
The model file names no subsystems; reactions are grouped by the subsystem or pathway that their identifiers have in BiGG, VMH, KEGG or MetaCyc, so a group may be only a fragment of its pathway.

1. ATP:D-ribose 5-phosphotransferase, EC 2.7.1.15
   ATP + D-Ribose -> ADP + H+ + ribose-5-phosphate  (cytosol)
   Genes: BCGFLB_00240 or BCGFLB_06185

2. D-ribose-5-phosphate aldose-ketose-isomerase, EC 5.3.1.6
   ribose-5-phosphate <-> D-Ribulose5-phosphate  (cytosol)
   Genes: BCGFLB_09910

3. D-Ribulose-5-phosphate 3-epimerase, EC 5.1.3.1
   D-Ribulose5-phosphate <-> D-Xylulose5-phosphate  (cytosol)
   Genes: BCGFLB_00005

4. Sedoheptulose-7-phosphate:D-glyceraldehyde-3-phosphate glycolaldehyde transferase, EC 2.2.1.1
   Glyceraldehyde3-phosphate + Sedoheptulose7-phosphate <-> ribose-5-phosphate + D-Xylulose5-phosphate  (cytosol)
   Genes: BCGFLB_05405

5. ATP:D-ribose-5-phosphate diphosphotransferase, EC 2.7.6.1
   ATP + ribose-5-phosphate <-> AMP + H+ + PRPP  (cytosol)
   Genes: BCGFLB_09275

6. 6-Phospho-D-glucono-1,5-lactone lactonohydrolase, EC 3.1.1.31
   H2O + 6-phospho-D-glucono-1-5-lactone -> H+ + 6-Phospho-D-gluconate  (cytosol)
   Genes: BCGFLB_01410 or BCGFLB_01410

7. 6-Phospho-D-gluconate:NADP+ 2-oxidoreductase (decarboxylating), EC 1.1.1.351, 1.1.1.44
   NADP + 6-Phospho-D-gluconate -> NADPH + CO2 + D-Ribulose5-phosphate  (cytosol)
   Genes: BCGFLB_01420

8. 2-deoxy-D-ribose-5-phosphate acetaldehyde-lyase (D-glyceraldehyde-3-phosphate-forming), EC 4.1.2.4
   deoxyribose-5-phosphate <-> Acetaldehyde + Glyceraldehyde3-phosphate  (cytosol)
   Genes: BCGFLB_06870

9. Deoxyribokinase, EC 2.7.1.15
   ADP + H+ + deoxyribose-5-phosphate <-> ATP + Thyminose  (cytosol)
   Genes: BCGFLB_00240 or BCGFLB_06185